Cyanate Degradation (SMP0345406)

Organism: Bacteroides salyersiae WAL 10018 = DSM 18765 = JCM 12988
Category: Metabolite Pathway / Metabolic
Propagated by homology from SMP0002111

Description:
The cyanate degradation pathway begins with the transportation of cyanate into the cytosol through a cynX transporter. Once inside the cytosol cyanate reacts with hydrogen carbonate and a hydrogen ion through a cyanase resulting in the release of carbon dioxide and carbamate. Carbamate reacts spontaneously with hydrogen resulting in the release of ammonium and carbon dioxide. Carbon dioxide reacts with water through carbonic anhydrase resulting in the release of hydrogen ion and hydrogen carbonate.